Valine, leucine and isoleucine degradation in Zymomonas mobilis subsp. mobilis (strain ATCC 31821 / ZM4 / CP4)
Subsystem of Path2Models BMID000000141262, a genome-scale metabolic model of Zymomonas mobilis subsp. mobilis (strain ATCC 31821 / ZM4 / CP4). It holds 10 reactions and 6 genes.
The model assigns no subsystems; reactions are grouped by the KEGG pathway of their KEGG reaction, so a group may be only a fragment of its pathway. Arrows are two-way because the pipeline did not curate directions.

1. L-Isoleucine:oxygen oxidoreductase (deaminating), EC 1.4.3.2
   H2O + L-isoleucine zwitterion + dioxygen <-> NH4(+) + hydrogen peroxide + (S)-3-methyl-2-oxovalerate  (intracellular)
   Genes: ZMO0115 or ZMO0913
   KEGG R02197

2. L-Isoleucine:2-oxoglutarate aminotransferase, EC 2.6.1.42, 2.6.1.67
   2-oxoglutarate + L-isoleucine zwitterion <-> (S)-3-methyl-2-oxovalerate + L-glutamate  (intracellular)
   Genes: ZMO0115 or ZMO0913
   KEGG R02199

3. R07603, EC 1.2.4.4
   2 H(+) + (S)-3-methyl-2-oxovalerate + Thiamine diphosphate <-> CO(2) + 2-Methyl-1-hydroxybutyl-TPP  (intracellular)
   Genes: ZMO0512
   KEGG R07603

4. R07604, EC 1.2.4.4
   H(+) + [Dihydrolipoyllysine-residue (2-methylpropanoyl)transferase] S-(2-methylbutanoyl)dihydrolipoyllysine + Thiamine diphosphate <-> 2-Methyl-1-hydroxybutyl-TPP + Enzyme N6-(lipoyl)lysine  (intracellular)
   Genes: ZMO0512
   KEGG R07604

5. enzyme N6-(dihydrolipoyl)lysine:NAD+ oxidoreductase, EC 1.8.1.4
   H(+) + NADH(2-) + Enzyme N6-(lipoyl)lysine <-> dihydrolipoylprotein + NAD(+)  (intracellular)
   Genes: ZMO0512 or ZMO0510 or ZMO1605 or ZMO1606
   KEGG R07618

6. (S)-2-methylbutanoyl-CoA:enzyme N6-(dihydrolipoyl)lysine S-(2-methylbutanoyl)transferase, EC 2.3.1.168
   dihydrolipoylprotein + 2-methylbutanoyl-CoA <-> CoA + [Dihydrolipoyllysine-residue (2-methylpropanoyl)transferase] S-(2-methylbutanoyl)dihydrolipoyllysine  (intracellular)
   Genes: ZMO0512
   KEGG R03174

7. L-leucine:NAD+ oxidoreductase (deaminating), EC 1.4.1.9
   H(+) + NADH(2-) + NH4(+) + 4-methyl-2-oxopentanoate <-> L-leucine zwitterion + H2O + NAD(+)  (intracellular)
   Genes: ZMO0115 or ZMO0913
   KEGG R01088

8. L-Leucine:2-oxoglutarate aminotransferase, EC 2.6.1.42, 2.6.1.6, 2.6.1.67
   4-methyl-2-oxopentanoate + L-glutamate <-> L-leucine zwitterion + 2-oxoglutarate  (intracellular)
   Genes: ZMO0115 or ZMO0913
   KEGG R01090

9. L-Valine:2-oxoglutarate aminotransferase, EC 2.6.1.42, 2.6.1.6
   3-methyl-2-oxobutanoate + L-glutamate <-> L-valine zwitterion + 2-oxoglutarate  (intracellular)
   Genes: ZMO0115 or ZMO0913
   KEGG R01214

10. L-Valine:NAD+ oxidoreductase(deaminating), EC 1.4.1.23, 1.4.1.9
   H(+) + NADH(2-) + NH4(+) + 3-methyl-2-oxobutanoate <-> L-valine zwitterion + H2O + NAD(+)  (intracellular)
   Genes: ZMO0115 or ZMO0913
   KEGG R01434

Genes: ZMO0512, ZMO0510, ZMO1605, ZMO1606, ZMO0115, ZMO0913